EMBL GEMs Coprococcus eutactus ATCC 27759: Pentose phosphate pathway
Organism: Coprococcus eutactus ATCC 27759
7 reactions and 6 genes.
The model file names no subsystems; reactions are grouped by the subsystem or pathway that their identifiers have in BiGG, VMH, KEGG or MetaCyc, so a group may be only a fragment of its pathway.

- D-Glucose 6-phosphate <-> Beta D glucose 6 phosphate in the cytosol. Glucose 6 phosphate isomerase (EC 5.3.1.9), encoded by NQ536_RS00495 [WP_004852292_1].
- Alpha-D-Ribose 5-phosphate <-> D-Ribulose 5-phosphate in the cytosol. Ribose-5-phosphate isomerase (EC 5.3.1.6), encoded by rpiB [WP_004850785_1].
- D-Ribulose 5-phosphate <-> D-Xylulose 5-phosphate in the cytosol. Ribulose 5-phosphate 3-epimerase (EC 5.1.3.1), encoded by rpe [WP_004853117_1].
- Alpha-D-Ribose 5-phosphate + D-Xylulose 5-phosphate <-> Glyceraldehyde 3-phosphate + Sedoheptulose 7-phosphate in the cytosol. Transketolase (EC 2.2.1.1), encoded by NQ536_RS10100 [WP_004850272_1] and NQ536_RS10095 [WP_004850274_1].
- D-Erythrose 4-phosphate + D-Xylulose 5-phosphate <-> D-Fructose 6-phosphate + Glyceraldehyde 3-phosphate in the cytosol. Transketolase (EC 2.2.1.1), encoded by NQ536_RS10100 [WP_004850272_1] and NQ536_RS10095 [WP_004850274_1].
- ATP + Sedoheptulose 7-phosphate -> ADP + H+ + Sedoheptulose 1,7-bisphosphate in the cytosol. Phosphofructokinase (s7p) (EC 2.7.1.11), encoded by NQ536_RS10805 [WP_004849990_1].
- Sedoheptulose 1,7-bisphosphate <-> Dihydroxyacetone phosphate + D-Erythrose 4-phosphate in the cytosol. Sedoheptulose 1,7-bisphosphate D-glyceraldehyde-3-phosphate-lyase (EC 4.1.2.13), no gene assigned.